Organism: Mus musculus
Category: Metabolic
Propagated by homology from PW033626

Summary:
A triglyceride (TG, triacylglycerol, TAG, or triacylglyceride) is an ester derived from glycerol and three fatty acids. Triglycerides are the main constituents of body fat in humans and other animals, as well as vegetable fat. They are also present in the blood to enable the bidirectional transference of adipose fat and blood glucose from the liver, and are a major component of human skin oils. (Wikipedia) De novo biosynthesis of triglycerides is also known as the phosphatidic acid pathway, and it is mainly associated with the liver and adipose tissue. All membrane-localized enzymes are coloured dark green in the image. First, dihydroxyacetone phosphate (or glycerone phosphate) from glycolysis is used by the cytosolic enzyme glycerol-3-phosphate dehydrogenase [NAD(+)] to synthesize sn-glycerol 3-phosphate. Second, the mitochondrial outer membrane enzyme glycerol-3-phosphate acyltransferase esterifies an acyl-group to the sn-1 position of sn-glycerol 3-phosphate to form 1-acyl-sn-glycerol 3-phosphate (lysophosphatidic acid or LPA). The next three steps are localized to the endoplasmic reticulum membrane. The enzyme 1-acyl-sn-glycerol-3-phosphate acyltransferase converts LPA into phosphatidic acid (1,2-diacyl-sn-glycerol 3-phosphate) by esterifying an acyl-group to the sn-2 position of the glycerol backbone. Next, magnesium-dependent phosphatidate phosphatase catalyzes the conversion of phosphatidic acid into diacylglycerol. Last, the enzyme diacylglycerol O-acyltransferase synthesizes triacylglycerol from diacylglycerol and a fatty acyl-CoA.

Reactions among these elements:
1. Dihydroxyacetone phosphate + NADH => Glycerol 3-phosphate + NAD; catalysed by Glycerol-3-phosphate dehydrogenase [NAD(+)], cytoplasmic (Gpd1)
2. Pentadecanoyl-CoA + Glycerol 3-phosphate => Coenzyme A + LysoPA(15:0/0:0); catalysed by Glycerol-3-phosphate acyltransferase (Gpam), glycerol-3-phosphate acyltransferase
3. LysoPA(15:0/0:0) + Tetracosanoyl-CoA   => Coenzyme A + PA(15:0/24:0); catalysed by 1-Acyl-sn-glycerol-3-phosphate acyltransferase (Agpat2)
4. PA(15:0/24:0) + Water => DG(15:0/24:0/0:0) + Phosphate; catalysed by Phosphatidate phosphatase (Lpin1)
5. DG(15:0/24:0/0:0) + Dihomo-γ-Linolenoyl-CoA => TG(15:0/24:0/20:3(8Z,11Z,14Z)) + Coenzyme A; catalysed by Diacylglycerol O-acyltransferase

Proteins:
Glycerol-3-phosphate dehydrogenase [NAD(+)], cytoplasmic (Gpd1, P13707); Glycerol-3-phosphate dehydrogenase [NAD(+)], cytoplasmic (Gpd1, Q5DTS5); Glycerol-3-phosphate acyltransferase; 1-acyl-sn-glycerol-3-phosphate acyltransferase

Genes in the diagram:
Gpam, Agpat1, Lpin1, Dgat1

Metabolites:
Coenzyme A; DG(15:0/24:0/0:0); Dihomo-γ-Linolenoyl-CoA; Dihydroxyacetone phosphate; Glycerol 3-phosphate; Hydrogen Ion; LysoPA(15:0/0:0); NAD; NADH; PA(15:0/24:0); Pentadecanoyl-CoA; Phosphate; Tetracosanoyl-CoA  ; TG(15:0/24:0/20:3(8Z,11Z,14Z)); Water

Pathway: De Novo Triacylglycerol Biosynthesis TG(15:0/24:0/20:3(8Z,11Z,14Z)) (PW141746)